TBE6-bin-01 (celawson87/reverseEcology): Pentose phosphate pathway
Organism: an organism or community that the file does not name
7 reactions and 7 genes.
The model file names no subsystems; reactions are grouped by the subsystem or pathway that their identifiers have in BiGG, VMH, KEGG or MetaCyc, so a group may be only a fragment of its pathway.

1. 2 deoxy D ribose 5 phosphate acetaldehyde lyase D glyceraldehyde 3 phosphate forming (rxn00784_c), EC 4.1.2.4
   deoxyribose-5-phosphate ⇌ Acetaldehyde + Glyceraldehyde3-phosphate  (cytosol)
   Genes: TBE6-bin-01_CDS_1400

2. sedoheptulose 7 phosphate D glyceraldehyde 3 phosphate glyceronetransferase (rxn01333_c), EC 2.2.1.2
   Glyceraldehyde3-phosphate + Sedoheptulose7-phosphate ⇌ D-fructose-6-phosphate + D-Erythrose4-phosphate  (cytosol)
   Genes: TBE6-bin-01_CDS_2098

3. Sedoheptulose 7 phosphate D glyceraldehyde 3 phosphate glycolaldehyde transferase (rxn01200_c), EC 2.2.1.1
   Glyceraldehyde3-phosphate + Sedoheptulose7-phosphate ⇌ ribose-5-phosphate + D-Xylulose5-phosphate  (cytosol)
   Genes: TBE6-bin-01_CDS_2097

4. D ribose 5 phosphate aldose ketose isomerase (rxn00777_c), EC 5.3.1.6
   ribose-5-phosphate ⇌ D-Ribulose5-phosphate  (cytosol)
   Genes: TBE6-bin-01_CDS_2557

5. D-Ribulose-5-phosphate 3-epimerase (rxn01116_c), EC 5.1.3.1
   D-Ribulose5-phosphate ⇌ D-Xylulose5-phosphate  (cytosol)
   Genes: TBE6-bin-01_CDS_2441

6. 6-Phospho-D-gluconate:NADP+ 2-oxidoreductase (decarboxylating) (rxn01115_c), EC 1.1.1.351, 1.1.1.44
   NADP + 6-Phospho-D-gluconate → NADPH + CO2 + D-Ribulose5-phosphate  (cytosol)
   Genes: TBE6-bin-01_CDS_1554

7. D-Glucono-1,5-lactone lactonohydrolase (rxn01107_c), EC 3.1.1.17
   H2O + Gluconolactone → H+ + GLCN  (cytosol)
   Genes: TBE6-bin-01_CDS_1894

Genes: TBE6-bin-01_CDS_2557, TBE6-bin-01_CDS_2441, TBE6-bin-01_CDS_2098, TBE6-bin-01_CDS_1400, TBE6-bin-01_CDS_1554, TBE6-bin-01_CDS_2097, TBE6-bin-01_CDS_1894